Terpenoid backbone biosynthesis in Yersinia pseudotuberculosis YPIII
Subsystem of AGORA2 Yersinia pseudotuberculosis YPIII, a genome-scale metabolic model of Yersinia pseudotuberculosis YPIII, version 2.01. It holds 14 reactions and 8 genes.

reaction | equation | compartment | EC | gene rule | PMID
1-deoxy-D-xylulose 5-phosphate synthase | Glyceraldehyde 3-phosphate + H+ + Pyruvate => CO2 + 1-deoxy-D-xylulose 5-phosphate | cytosol | 4.1.3.37 | 502800.6.3510.peg | -
1-deoxy-D-xylulose reductoisomerase, reversible | 1-deoxy-D-xylulose 5-phosphate + H+ + NADPH <=> 2-C-methyl-D-erythritol 4-phosphate + NADP+ | cytosol | 1.1.1.267 | g.1842.peg.864 | -
2-C-methyl-D-erythritol 4-phosphate cytidylyltransferase | 2-C-methyl-D-erythritol 4-phosphate + CTP + H+ => 4-(cytidine 5-diphospho)-2-C-methyl-D-erythritol + Diphosphate | cytosol | 2.7.7.60 | g.1842.peg.2175 | -
4-(cytidine 5-diphospho)-2-C-methyl-D-erythritol kinase | 4-(cytidine 5-diphospho)-2-C-methyl-D-erythritol + ATP => 2-phospho-4-(cytidine 5-diphospho)-2-C-methyl-D-erythritol + ADP + H+ | cytosol | 2.7.1.148 | g.1842.peg.1691 | -
2-C-methyl-D-erythritol 2,4-cyclodiphosphate synthase | 2-phospho-4-(cytidine 5-diphospho)-2-C-methyl-D-erythritol => 2-C-methyl-D-erythritol 2,4-cyclodiphosphate + CMP | cytosol | 4.6.1.12 | g.1842.peg.2665 | -
2C-methyl-D-erythritol 2,4 cyclodiphosphate dehydratase | 2-C-methyl-D-erythritol 2,4-cyclodiphosphate + NADH => 1-hydroxy-2-methyl-2-(E)-butenyl 4-diphosphate + H2O + NAD+ | cytosol | 1.17.7.1 | g.1842.peg.877 | -
1-hydroxy-2-methyl-2-(E)-butenyl 4-diphosphate reductase (dmpp) | 1-hydroxy-2-methyl-2-(E)-butenyl 4-diphosphate + H+ + NADH => Dimethylallyl diphosphate + H2O + NAD+ | cytosol | 1.17.1.2 | g.1842.peg.3247 | -
4-hydroxy-3-methylbut-2-enyl diphosphate reductase (NADP), reversible | 1-hydroxy-2-methyl-2-(E)-butenyl 4-diphosphate + H+ + NADPH <=> Dimethylallyl diphosphate + H2O + NADP+ | cytosol | 1.17.1.2 | g.1842.peg.3247 | -
1-hydroxy-2-methyl-2-(E)-butenyl 4-diphosphate reductase (ipdp) | 1-hydroxy-2-methyl-2-(E)-butenyl 4-diphosphate + H+ + NADH => H2O + Isopentenyl diphosphate + NAD+ | cytosol | 1.17.1.2 | g.1842.peg.3247 | -
geranylgeranyltranstransferase | 2-trans,6-trans,10-trans-geranylgeranyl diphosphate(3-) + Isopentenyl diphosphate => all-trans-Pentaprenyl diphosphate + Diphosphate | cytosol | 2.5.1.81 | g.1842.peg.3059 | -
trans-pentaprenyltranstransferase | Isopentenyl diphosphate + all-trans-Pentaprenyl diphosphate => all-trans-Hexaprenyl diphosphate + Diphosphate | cytosol | 2.5.1.90 | g.1842.peg.3059 | -
trans-hexaprenyltranstransferase | all-trans-Hexaprenyl diphosphate + Isopentenyl diphosphate => all-trans-Heptaprenyl diphosphate + Diphosphate | cytosol | 2.5.1.30 | g.1842.peg.3059 | -
all-trans-Heptaprenyltransferase | all-trans-Heptaprenyl diphosphate + Isopentenyl diphosphate => all-trans-Octaprenyl diphosphate + Diphosphate | cytosol | 2.5.1.90 | g.1842.peg.3059 | -
isopentenyl-diphosphateNAD(P)+ oxidoreductase | 1-hydroxy-2-methyl-2-(E)-butenyl 4-diphosphate + H+ + NADPH => H2O + Isopentenyl diphosphate + NADP+ | cytosol | 1.17.1.2 | g.1842.peg.3247 | -

Genes: g.1842.peg.1691, g.1842.peg.3247, g.1842.peg.864, 502800.6.3510.peg, g.1842.peg.3059, g.1842.peg.877, g.1842.peg.2665, g.1842.peg.2175